Glycolysis/gluconeogenesis in Escherichia coli 2862600
Subsystem of AGORA2 Escherichia coli 2862600, a genome-scale metabolic model of Escherichia coli 2862600, version 2.01. It holds 38 reactions and 65 genes.

1. 6-phospho-beta-glucosidase, EC 3.2.1.86
   H2O + Salicin 6-phosphate → 2-(Hydroxymethyl)phenol + D-Glucose 6-phosphate  (cytosol)
   Genes: WP_001338826.1 or WP_000110363.1 or WP_001400424.1 or EC2862600_RS21835 or EC2862600_RS16600

2. alpha-D-Glucose 6-phosphate ketol-isomerase, EC 5.3.1.9
   D-Glucose 6-phosphate ⇌ beta-D-glucose 6-phosphate  (cytosol)
   Genes: EC2862600_RS23350 or WP_000789986.1

3. beta-D-Glucose 6-phosphate ketol-isomerase, EC 5.3.1.9
   beta-D-glucose 6-phosphate ⇌ D-Fructose 6-phosphate  (cytosol)
   Genes: WP_000789986.1 or EC2862600_RS23350

4. Phosphofructokinase, EC 2.7.1.11
   ATP + D-Fructose 6-phosphate → ADP + D-Fructose 1,6-bisphosphate + H+  (cytosol)
   Genes: 1116024.3.2010_23.peg or 1116024.3.4504_22.peg

5. Fructose-Bisphosphate Aldolase, EC 4.1.2.13
   D-Fructose 1,6-bisphosphate ⇌ Dihydroxyacetone phosphate + Glyceraldehyde 3-phosphate  (cytosol)
   Genes: 1116024.3.2436_4.peg or 1116024.3.3302_5.peg

6. Triose-Phosphate Isomerase, EC 5.3.1.1
   Dihydroxyacetone phosphate ⇌ Glyceraldehyde 3-phosphate  (cytosol)
   Genes: 1116024.3.4508_45.peg

7. Glyceraldehyde-3-Phosphate Dehydrogenase, EC 1.2.1.12, 1.2.1.59
   Glyceraldehyde 3-phosphate + NAD+ + phosphate ⇌ 3-Phospho-D-glyceroyl phosphate + H+ + NADH  (cytosol)
   Genes: 1116024.3.1731_11.peg

8. Acylphosphatase, EC 3.6.1.7
   3-Phospho-D-glyceroyl phosphate + H2O → 3-Phospho-D-glycerate + H+ + phosphate  (cytosol)
   Genes: EC2862600_RS06490

9. Phosphoglycerate Kinase, EC 2.7.2.3
   3-Phospho-D-glycerate + ATP ⇌ 3-Phospho-D-glyceroyl phosphate + ADP  (cytosol)
   Genes: 1116024.3.3303_30.peg

10. Diphosphoglyceromutase, EC 5.4.2.4
   3-Phospho-D-glyceroyl phosphate ⇌ 2,3-bisphosphonato-D-glycerate(5-) + H+  (cytosol)
   Genes: EC2862600_RS12150

11. Phosphoglycerate Mutase, EC 5.4.2.1, 5.4.2.11, 5.4.2.12
   D-Glycerate 2-phosphate ⇌ 3-Phospho-D-glycerate  (cytosol)
   Genes: 1116024.3.1010_33.peg or 1116024.3.4182_34.peg or 1116024.3.5044_33.peg

12. Fructose-Bisphosphatase, EC 3.1.3.11
   D-Fructose 1,6-bisphosphate + H2O → D-Fructose 6-phosphate + phosphate  (cytosol)
   Genes: 1116024.3.3307_10.peg or 1116024.3.4514_10.peg or 1116024.3.4854_8.peg

13. Glucose-6-Phosphate Isomerase, EC 5.3.1.9
   D-Glucose 6-phosphate ⇌ D-Fructose 6-phosphate  (cytosol)
   Genes: 1116024.3.4608_27.peg

14. phosphoglucomutase, EC 5.4.2.2
   beta D-Glucose 1-phosphate ⇌ beta-D-glucose 6-phosphate  (cytosol)
   Genes: (WP_001400286.1 or EC2862600_RS08460) or (WP_001400286.1 or EC2862600_RS08460)

15. Phosphoglucomutase, EC 5.4.2.2, 5.4.2.5, 5.4.2.8
   D-Glucose 1-phosphate ⇌ D-Glucose 6-phosphate  (cytosol)
   Genes: (WP_001297249.1 or EC2862600_RS04770) or (EC2862600_RS08460 or WP_001400286.1)

16. Salicin 6 phosphate glucohydrolase, EC 3.2.1.86
   H2O + Salicin 6-phosphate → 2-(Hydroxymethyl)phenol + beta-D-glucose 6-phosphate  (cytosol)
   Genes: EC2862600_RS15545 or (WP_000110363.1 or EC2862600_RS21835 or WP_001400424.1 or WP_001338826.1 or EC2862600_RS16600) or (WP_001338826.1 or WP_001400424.1 or WP_000110363.1 or EC2862600_RS21835 or EC2862600_RS16600)

17. Arbutin 6-phosphate glucohydrolase, EC 3.2.1.86
   Arbutin 6-phosphate + H2O → D-Glucose 6-phosphate + Hydroquinone  (cytosol)
   Genes: EC2862600_RS16600 or WP_001400424.1 or WP_000110363.1 or EC2862600_RS21835 or WP_001338826.1

18. Arbutin 6-phosphate glucohydrolase, EC 3.2.1.86
   Arbutin 6-phosphate + H2O → beta-D-glucose 6-phosphate + Hydroquinone  (cytosol)
   Genes: EC2862600_RS15545 or (WP_001338826.1 or WP_001400424.1 or WP_000110363.1 or EC2862600_RS21835 or EC2862600_RS16600) or (EC2862600_RS21835 or WP_000110363.1 or WP_001400424.1 or WP_001338826.1 or EC2862600_RS16600)

19. alpha-D-Hexose 1-phosphate 1,6-phosphomutase
   alpha-D-Hexose 1-phosphate ⇌ alpha-D-Hexose 6-phosphate  (cytosol)
   Genes: EC2862600_RS08460 or WP_001400286.1

20. alcohol dehydrogenase (ethanol), EC 1.1.1.1, 1.1.1.71
   Ethanol + NAD+ ⇌ Acetaldehyde + H+ + NADH  (cytosol)
   Genes: (EC2862600_RS02860 or EC2862600_RS21010 or WP_000855625.1 or EC2862600_RS09110 or EC2862600_RS24770 or EC2862600_RS07850) or (EC2862600_RS21010 or EC2862600_RS02860 or EC2862600_RS07850 or EC2862600_RS09110 or WP_000855625.1 or EC2862600_RS24770)

21. Aldehyde Dehydrogenase (Acetaldehyde, NAD), EC 1.2.1.3, 1.2.1.5
   Acetaldehyde + H2O + NAD+ → Acetate + 2 H+ + NADH  (cytosol)
   Genes: WP_000183976.1 or WP_000138627.1 or WP_000153502.1 or WP_001400308.1

22. Acetyl Coenzyme A Synthetase, EC 6.2.1.1
   Acetate + ATP + CoA → Acetyl-CoA + AMP + Diphosphate  (cytosol)
   Genes: WP_000078239.1 or EC2862600_RS23595

23. pyruvate dehydrogenase (dihydrolipoamide) reversible, EC 2.3.1.12
   S-Acetyldihydrolipoamide + CoA ⇌ Acetyl-CoA + dihydrolipoamide  (cytosol)
   Genes: EC2862600_RS01780

24. pyruvate dehydrogenase (dihydrolipoamide dehydrogenase), EC 1.8.1.4
   dihydrolipoamide + NAD+ → H+ + lipoamide + NADH  (cytosol)
   Genes: EC2862600_RS01785 or EC2862600_RS01785 or EC2862600_RS02750

25. 6-phospho-beta-glucosidase, EC 3.2.1.86
   6-Phospho-beta-D-glucosyl-(1,4)-D-glucose + H2O → D-Glucose 6-phosphate + D-glucose  (cytosol)
   Genes: (EC2862600_RS16600 or WP_001338826.1 or EC2862600_RS21835 or WP_000110363.1 or WP_001400424.1) or (EC2862600_RS16600 or WP_000110363.1 or EC2862600_RS21835 or WP_001400424.1 or WP_001338826.1)

26. aldose 1-epimerase (glucose), reversible, EC 5.1.3.3
   beta D-glucose ⇌ D-glucose  (cytosol)
   Genes: (WP_001401399.1 or EC2862600_RS05155) or EC2862600_RS05170

27. Hexokinase (D-Glucose:ATP), EC 2.7.1.1, 2.7.1.2
   ATP + D-glucose → ADP + D-Glucose 6-phosphate + H+  (cytosol)
   Genes: EC2862600_RS13915 or WP_000170346.1

28. Enolase, EC 4.2.1.11
   D-Glycerate 2-phosphate ⇌ H2O + Phosphoenolpyruvate  (cytosol)
   Genes: 1116024.3.3146_3.peg

29. Pyruvate Kinase, EC 2.7.1.40
   ADP + H+ + Phosphoenolpyruvate → ATP + Pyruvate  (cytosol)
   Genes: 1116024.3.1961_36.peg or 1116024.3.2158_36.peg

30. L-Lactate Dehydrogenase, EC 1.1.1.27
   L-lactate + NAD+ ⇌ H+ + NADH + Pyruvate  (cytosol)
   Genes: EC2862600_RS21125 or EC2862600_RS21125

31. phosphoenolpyruvate synthase, EC 2.7.9.2
   ATP + H2O + Pyruvate → AMP + 2 H+ + Phosphoenolpyruvate + phosphate  (cytosol)
   Genes: WP_001400413.1 or EC2862600_RS10140

32. fructose-1-phosphate kinase, EC 2.7.1.56
   ATP + D-Fructose 1-phosphate → ADP + D-Fructose 1,6-bisphosphate + H+  (cytosol)
   Genes: ((WP_000091263.1 or EC2862600_RS12795) and unknown gene) or (WP_000053415.1 or EC2862600_RS05160)

33. Glucose-1-phosphatase, irreversible
   D-Glucose 1-phosphate + H2O → D-glucose + phosphate  (cytosol)
   Genes: EC2862600_RS06650

34. glucose-1-phosphate adenylyltransferase, EC 2.7.7.27
   ATP + D-Glucose 1-phosphate + H+ → ADP alpha-D-glucoside(2-) + Diphosphate  (cytosol)
   Genes: unknown gene and (EC2862600_RS20100 or WP_000253975.1)

35. ATPD-glucose 6-phosphotransferase, EC 2.7.1.1
   ATP + beta D-glucose → ADP + beta-D-glucose 6-phosphate + H+  (cytosol)
   Genes: WP_000170346.1 or EC2862600_RS13915

36. 3-Phospho-D-erythronate hydro-lyase
   3-Phospho-D-erythronate ⇌ H2O + Phosphoenol-4-deoxy-3-tetrulosonate  (cytosol)
   Genes: EC2862600_RS13325 or WP_001255628.1

37. Phosphofructokinase, EC 2.7.1.11
   ATP + D-Tagatose 6-phosphate → ADP + H+ + D-Tagatose 1,6-biphosphate  (cytosol)
   Genes: (unknown gene and (WP_000091263.1 or EC2862600_RS12795)) or EC2862600_RS22855 or WP_001400232.1 or (WP_000053415.1 or EC2862600_RS05160)

38. D-Glyceraldehyde:NAD+ Oxidoreductase Ec:1.2.1.3
   D-Glyceraldehyde + H2O + NAD+ ⇌ D-glycerate + 2 H+ + NADH  (cytosol)
   Genes: WP_001400308.1 or WP_000138627.1 or WP_000183976.1 or WP_000153502.1

Genes: WP_001338826.1, WP_000110363.1, WP_001400424.1, EC2862600_RS21835, EC2862600_RS16600, EC2862600_RS15545, WP_000078239.1, EC2862600_RS23595, EC2862600_RS06490, EC2862600_RS08460, WP_001400286.1, EC2862600_RS02860, EC2862600_RS21010, WP_000855625.1, EC2862600_RS09110, EC2862600_RS24770, EC2862600_RS07850, WP_000183976.1, WP_000138627.1, WP_000153502.1, WP_001400308.1, EC2862600_RS12150, 1116024.3.3146_3.peg, 1116024.3.2436_4.peg, 1116024.3.3302_5.peg, 1116024.3.3307_10.peg, 1116024.3.4514_10.peg, 1116024.3.4854_8.peg, WP_000091263.1, EC2862600_RS12795, WP_000053415.1, EC2862600_RS05160, EC2862600_RS06650, EC2862600_RS23350, WP_000789986.1, WP_001401399.1, EC2862600_RS05155, EC2862600_RS05170, 1116024.3.1731_11.peg, EC2862600_RS20100, WP_000253975.1, EC2862600_RS13915, WP_000170346.1, EC2862600_RS21125, EC2862600_RS01780, EC2862600_RS01785, EC2862600_RS02750, EC2862600_RS13325, WP_001255628.1, 1116024.3.2010_23.peg, 1116024.3.4504_22.peg, EC2862600_RS22855, WP_001400232.1, 1116024.3.4608_27.peg, 1116024.3.3303_30.peg, 1116024.3.1010_33.peg, 1116024.3.4182_34.peg, 1116024.3.5044_33.peg, WP_001297249.1, EC2862600_RS04770, WP_001400413.1, EC2862600_RS10140, 1116024.3.1961_36.peg, 1116024.3.2158_36.peg, 1116024.3.4508_45.peg